One subsystem of PlantCoreMetabolism v1.3.0 (cropsinsilico/tissue-specific-FBA-models), a genome-scale metabolic model of an organism or community that the file does not name: 7 reactions.

- 0.65 ATP + 0.65 H+ + AMP + 0.35 aATP ⇌ aADP + ADP in the cytoplasm. ADENYL-KIN-RXN:Adenylate kinase (EC 2.7.4.3), no gene assigned.
- 0.1 aATP + AMP + 0.3 H+ + 0.9 ATP ⇌ 1.6 ADP + 0.4 aADP in the plastid. ADENYL-KIN-RXN:Adenylate kinase (EC 2.7.4.3), no gene assigned.
- 0.2 aADP + Reduced thioredoxin + 0.8 ADP + 0.01 H+ → 0.79 dADP + 0.21 dADP + Oxidized thioredoxin + H2O in the plastid. ADPREDUCT-RXN:NIL (EC 1.17.4.1), no gene assigned.
- 0.79 dADP + 0.1 aATP + 0.21 dADP + 0.9 ATP + 0.1 H+ → 0.21 dATP + 0.79 dATP + 0.2 aADP + 0.8 ADP in the plastid. DADPKIN-RXN:NIL (EC 2.7.4.6), no gene assigned.
- 0.3 H+ + 0.1 aATP + AMP + 0.9 ATP ⇌ 1.6 ADP + 0.4 aADP in the mitochondrion. ADENYL-KIN-RXN:Adenylate kinase (EC 2.7.4.3), no gene assigned.
- L-ASPARTATE + 0.1 aGTP + IMP + 0.9 GTP → 1.3 H+ + 0.2 GDP + 0.8 aGDP + Pi + Adenylosuccinate in the plastid. ADENYLOSUCCINATE-SYNTHASE-RXN:adenylosuccinate synthetase (EC 6.3.4.4), no gene assigned.
- Adenylosuccinate → AMP + Fumarate in the plastid. AMPSYN-RXN:Adenylosuccinate lyase (EC 4.3.2.2), no gene assigned.

Subsystem: adenosinenucleotidesless thanigreater thandenovoless than/igreater thanbiosynthesis